SRR9220014.asm1 (Gibbons-Lab/2021_microbiome_course_data): Energy Metabolism
Organism: an organism or community that the file does not name
7 reactions and 15 genes.
The model file names no subsystems; reactions are grouped by the subsystem or pathway that their identifiers have in BiGG, VMH, KEGG or MetaCyc, so a group may be only a fragment of its pathway.

reaction | equation | compartment | EC | gene rule | PMID
CYOO2pp: Cytochrome-c oxidase (2 protons translocated) periplasm | 2 Ferrocytochrome C [cytosol] + 4 H+ [cytosol] + 0.5 O2 [cytosol] => 2 Ferricytochrome c [cytosol] + H2O [cytosol] + 2 H+ [periplasm] | several | 1.9.3.1 | k141_2357_63 and k141_2357_64 | -
CYTBCYTC: Cytochrome b Cytochrome c electron transfer | Ferricytochrome c + Ferrocytochrome c C42H53FeN8O6S2 <=> Ferricytochrome b + Ferrocytochrome C | cytosol | - | k141_1450_182 | -
CYTBMQOR2pp: Cytochrome b Menaquinone oxidoreductase | 2 Ferricytochrome b [cytosol] + Menaquinol 8 [cytosol] => 2 Ferrocytochrome c C42H53FeN8O6S2 [cytosol] + 2 H+ [periplasm] + Menaquinone 8 [cytosol] | several | - | k141_629_300 | -
FADMQOR: Menaquinone:FAD oxidoreductase | Flavin adenine dinucleotide reduced + Menaquinone 8 => Flavin adenine dinucleotide oxidized + Menaquinol 8 | cytosol | - | k141_2383_219 or k141_629_271 or k141_629_272 | -
CYTMQOR3pp: Menaquinone cytochrome oxidoreductase (periplasmic) 3 proton translocated / 2e- | 2 Ferricytochrome c [cytosol] + H+ [cytosol] + Menaquinol 8 [cytosol] => 2 Ferrocytochrome C [cytosol] + 3 H+ [periplasm] + Menaquinone 8 [cytosol] | several | - | k141_811_28 | -
FDH5r2pp: Formate Dehydrogenase (menaquinone-8) (periplasm) 2 protons | Formate [periplasm] + 3 H+ [cytosol] + Menaquinone 8 [cytosol] => CO2 [periplasm] + 2 H+ [periplasm] + Menaquinol 8 [cytosol] | several | 1.2.2.1 | k141_98_21 and k141_98_22 | -
HYD2: Hydrogenase (menaquinone8: 2 protons) | Hydrogen [cytosol] + 2 H+ [cytosol] + Menaquinone 8 [cytosol] => 2 H+ [extracellular space] + Menaquinol 8 [cytosol] | several | - | k141_1971_387 and k141_1971_55 and k141_1971_72 and k141_1971_73 and k141_567_45 | -

Genes: k141_2357_63, k141_2357_64, k141_1450_182, k141_629_300, k141_811_28, k141_2383_219, k141_629_271, k141_629_272, k141_98_21, k141_98_22, k141_1971_387, k141_1971_55, k141_1971_72, k141_1971_73, k141_567_45